Phenylalanine metabolism in Acinetobacter baumannii strain 470.2668
Subsystem of iCN718 strain model 470.2668, a genome-scale metabolic model of Acinetobacter baumannii strain 470.2668. It holds 11 reactions and 27 genes.

1. Phenylalanine transaminase, EC 2.6.1.1, 2.6.1.5, 2.6.1.57
   2-Oxoglutarate + L-Phenylalanine <-> L-Glutamate + Phenylpyruvate  (cytosol)
   Genes: ABAYE0951 or ABAYE3130 or ABAYE3795

2. Phenylpyruvate:oxygen oxidoreductase (hydroxylating,decarboxylating), EC 1.13.11.27
   O2 + Phenylpyruvate -> 2-Hydroxyphenylacetate + CO2  (cytosol)
   Genes: ABAYE0064

3. FLAVO3
   2-Hydroxyphenylacetate <-> 3-4-Dihydroxyphenylacetate  (cytosol)
   Genes: ABAYE0129 or ABAYE0435 or ABAYE2606 or ABAYE2614

4. N-Benzoylglycine amidohydrolase, EC 3.5.1.32
   N-Benzoylglycine + H2O <-> Benzoate + Glycine  (cytosol)
   Genes: ABAYE3086

5. GCN5
   CoA + Phenylacetylglycine <-> Glycine + Phenylacetyl-CoA  (cytosol)
   Genes: ABAYE0497 or ABAYE0625 or ABAYE1513 or ABAYE1675 or ABAYE1715 or ABAYE2153 or ABAYE2367 or ABAYE2457 or ABAYE2483 or ABAYE3572 or ABAYE3588 or ABAYE3697

6. Phenylacetate-CoA ligase, EC 6.2.1.30
   ATP C10H12N5O13P3 + CoA + Phenylacetic acid <-> AMP C10H12N5O7P + Phenylacetyl-CoA + Diphosphate  (cytosol)
   Genes: ABAYE2366

7. AOP
   L-Phenylalanine <-> 2 Phenylacetamide C8H9NO  (cytosol)
   Genes: ABAYE0619

8. Amidase, EC 3.5.1.11, 3.5.1.4
   H2O + 2 Phenylacetamide C8H9NO <-> Ammonium + Phenylacetic acid  (cytosol)
   Genes: ABAYE1700 or ABAYE2422

9. Aldehyde dehydrogenase (phenylacetaldehyde, NAD), EC 1.2.1.39, 1.2.1.5
   H2O + NAD+ + Phenylacetaldehyde <-> 2 H+ + NADH + Phenylacetic acid  (cytosol)
   Genes: ABAYE1712

10. CAOPTT
   O2 + Phenethylamine <-> Hydrogen peroxide + Ammonium + Phenylacetaldehyde  (cytosol)
   Genes: tynA [ABAYE1710]

11. D Amino acid dehydrogenase  phe D
   FAD + H2O + D-phenylalanine -> FADH2 + Ammonium + Phenylpyruvate  (cytosol)

Genes: ABAYE0951, ABAYE3130, ABAYE3795, ABAYE0064, ABAYE1712, ABAYE3086, ABAYE1700, ABAYE2422, ABAYE2366, ABAYE0619, ABAYE0129, ABAYE0435, ABAYE2606, ABAYE2614, tynA, ABAYE0497, ABAYE0625, ABAYE1513, ABAYE1675, ABAYE1715, ABAYE2153, ABAYE2367, ABAYE2457, ABAYE2483, ABAYE3572, ABAYE3588, ABAYE3697